A KEGG organism pathway
Organism: Acetobacter pasteurianus IFO 3283-12 (Prokaryotes > Bacteria > Alphaproteobacteria > Acetobacter)
Genes are placed on KEGG's reference pathway by orthology. The organism may not use every step.
Only part of this genome's gene assignments is listed here.

[Reaction sequence 1 (genes listed for only part of it)]
1) L-Glutamate => 4-Aminobutanoate. Reaction R00261.
2) 4-Aminobutanoate <=> Succinate semialdehyde. 4-Aminobutanoate + 2-Oxoglutarate <=> Succinate semialdehyde + L-Glutamate (R01648, EC 2.6.1.19). Catalysed by 4-aminobutyrate aminotransferase / (S)-3-amino-2-methylpropionate transaminase / 5-aminovalerate transaminase: APA12_25330.
3) Succinate semialdehyde => Succinate. Succinate semialdehyde + NAD+ + H2O <=> Succinate + NADH + H+ (R00713, EC 1.2.1.16). Catalysed by succinate-semialdehyde dehydrogenase / glutarate-semialdehyde dehydrogenase: APA12_00240, APA12_13150, APA12_20540, APA12_22400, APA12_40440. Alternatively: Succinate semialdehyde + NADP+ + H2O <=> Succinate + NADPH + H+ (R00714, EC 1.2.1.16, 1.2.1.79). Catalysed by succinate-semialdehyde dehydrogenase / glutarate-semialdehyde dehydrogenase: APA12_00240, APA12_13150, APA12_20540, APA12_22400, APA12_40440.

[Further reactions]
- L-Glutamate <=> Ammonia + 2-Oxoglutarate. L-Glutamate + NADP+ + H2O <=> 2-Oxoglutarate + Ammonia + NADPH + H+ (R00248, EC 1.4.1.13). Catalysed by glutamate synthase (NADPH) large chain: APA12_19810; glutamate synthase (NADPH) small chain: APA12_19820.
- L-Glutamine + 2-Oxoglutarate => L-Glutamate. 2 L-Glutamate + NADP+ <=> L-Glutamine + 2-Oxoglutarate + NADPH + H+ (R00114, EC 1.4.1.13). Catalysed by glutamate synthase (NADPH) large chain: APA12_19810; glutamate synthase (NADPH) small chain: APA12_19820.
- L-Glutamate => L-Glutamine. ATP + L-Glutamate + Ammonia <=> ADP + Orthophosphate + L-Glutamine (R00253, EC 6.3.1.2). Catalysed by glutamine synthetase: APA12_06310.
- L-Glutamine => Ammonia + L-Glutamate. L-Glutamine + H2O <=> L-Glutamate + Ammonia (R00256, EC 3.5.1.2, 6.3.5.5). Catalysed by carbamoyl-phosphate synthase large subunit: APA12_09870; carbamoyl-phosphate synthase small subunit: APA12_09880; phosphoribosylformylglycinamidine synthase subunit PurQ / glutaminase: APA12_12030.
- L-Glutamine => Carbamoyl phosphate. 2 ATP + L-Glutamine + HCO3- + H2O <=> 2 ADP + Orthophosphate + L-Glutamate + Carbamoyl phosphate (R00575, EC 6.3.5.5). Catalysed by carbamoyl-phosphate synthase large subunit: APA12_09870; carbamoyl-phosphate synthase small subunit: APA12_09880.
- L-Glutamine => D-Glucosamine 6-phosphate. L-Glutamine + D-Fructose 6-phosphate <=> L-Glutamate + D-Glucosamine 6-phosphate (R00768, EC 2.6.1.16). Catalysed by glutamine---fructose-6-phosphate transaminase (isomerizing): APA12_16160.
- L-Glutamine => 5-Phosphoribosylamine. 5-Phosphoribosylamine + Diphosphate + L-Glutamate <=> L-Glutamine + 5-Phospho-alpha-D-ribose 1-diphosphate + H2O (R01072, EC 2.4.2.14). Catalysed by amidophosphoribosyltransferase: APA12_24520.
- (S)-1-Pyrroline-5-carboxylate <=> L-Glutamate. (S)-1-Pyrroline-5-carboxylate + NAD+ + 2 H2O <=> L-Glutamate + NADH + H+ (R00707, EC 1.2.1.88). Catalysed by RHH-type transcriptional regulator, proline utilization regulon repressor / proline dehydrogenase / delta 1-pyrroline-5-carboxylate dehydrogenase: APA12_07050.
- (S)-1-Pyrroline-5-carboxylate <=> L-Glutamate. (S)-1-Pyrroline-5-carboxylate + NADP+ + 2 H2O <=> L-Glutamate + NADPH + H+ (R00708, EC 1.2.1.88). Catalysed by RHH-type transcriptional regulator, proline utilization regulon repressor / proline dehydrogenase / delta 1-pyrroline-5-carboxylate dehydrogenase: APA12_07050.
- L-Aspartate <=> Oxaloacetate. L-Aspartate + 2-Oxoglutarate <=> Oxaloacetate + L-Glutamate (R00355, EC 2.6.1.1). Catalysed by aspartate aminotransferase: APA12_19530, APA12_19540, APA12_20750.
- L-Aspartate => L-Alanine. L-Aspartate <=> L-Alanine + CO2 (R00397, EC 4.1.1.12). Catalysed by aspartate 4-decarboxylase: APA12_04430, APA12_15490.
- L-Asparagine => L-Aspartate. L-Asparagine + H2O <=> L-Aspartate + Ammonia (R00485, EC 3.5.1.1). Catalysed by L-asparaginase: APA12_15480.
- L-Aspartate <=> L-Asparagine. ATP + L-Aspartate + L-Glutamine + H2O <=> AMP + Diphosphate + L-Asparagine + L-Glutamate (R00578, EC 6.3.5.4). Catalysed by asparagine synthase (glutamine-hydrolysing): APA12_17360.
- L-Aspartate => N6-(1,2-Dicarboxyethyl)-AMP. GTP + IMP + L-Aspartate <=> GDP + Orthophosphate + N6-(1,2-Dicarboxyethyl)-AMP (R01135, EC 6.3.4.4). Catalysed by adenylosuccinate synthase: APA12_03160.
- N6-(1,2-Dicarboxyethyl)-AMP => Fumarate. N6-(1,2-Dicarboxyethyl)-AMP <=> Fumarate + AMP (R01083, EC 4.3.2.2). Catalysed by adenylosuccinate lyase: APA12_12070.
- L-Aspartate => N-Carbamoyl-L-aspartate. Carbamoyl phosphate + L-Aspartate <=> Orthophosphate + N-Carbamoyl-L-aspartate (R01397, EC 2.1.3.2). Catalysed by aspartate carbamoyltransferase catalytic subunit: APA12_07610.
- L-Aspartate => N-(L-Arginino)succinate. ATP + L-Citrulline + L-Aspartate <=> AMP + Diphosphate + N-(L-Arginino)succinate (R01954, EC 6.3.4.5). Catalysed by argininosuccinate synthase: APA12_14980.
- N-(L-Arginino)succinate => Fumarate. N-(L-Arginino)succinate <=> Fumarate + L-Arginine (R01086, EC 4.3.2.1). Catalysed by argininosuccinate lyase: APA12_08650.

This pathway is Alanine, aspartate and glutamate metabolism - Acetobacter pasteurianus IFO 3283-12.
KEGG pathway apg00250
Class: Metabolism > Amino acid metabolism
